Riboflavin metabolism in Ruminococcus sp. 5
Subsystem of Ruminococcus_sp_5_1_39BFAA (ChildrenGutMicrobialGEMs), a genome-scale metabolic model of Ruminococcus sp. 5. It holds 9 reactions.

1. 5-amino-6-(5-phosphoribitylamino)uracil:NADP+ 1'-oxidoreductase, EC 1.1.1.193
   NADP + 5-Amino-6--5-phosphoribitylaminouracil ⇌ H+ + NADPH + 5-Amino-6--5-phosphoribosylaminouracil  (cytosol)

2. GTP 7,8-8,9-dihydrolase (pyrophosphate-forming), EC 3.5.4.25
   3 H2O + GTP → PPi + H+ + Formate + 2,5-Diamino-6-(5'-phosphoribosylamino)-4-pyrimidineone  (cytosol)

3. 2,5-Diamino-6-hydroxy-4-(5-phosphoribosylamino)-pyrimidine, EC 3.5.4.26
   H+ + H2O + 2,5-Diamino-6-(5'-phosphoribosylamino)-4-pyrimidineone → NH3 + 5-Amino-6--5-phosphoribosylaminouracil  (cytosol)

4. 3,4-Dihydroxy-2-butanone 4-phosphate synthase, EC 4.1.99.12
   D-Ribulose5-phosphate → H+ + Formate + 3-4-dihydroxy-2-butanone4-phosphate  (cytosol)

5. 6,7-Dimethyl-8-(1-D-ribityl)lumazine:6,7-dimethyl-8-(1-D-ribityl), EC 2.5.1.78
   4--1-D-Ribitylamino-5-aminouracil + 3-4-dihydroxy-2-butanone4-phosphate ⇌ H+ + 2 H2O + Phosphate + 6-7-Dimethyl-8--1-D-ribityllumazine  (cytosol)

6. 6,7-Dimethyl-8-(1-D-ribityl)lumazine:6,7-dimethyl-8-(1-D-ribityl), EC 2.5.1.9
   2 6-7-Dimethyl-8--1-D-ribityllumazine → 4--1-D-Ribitylamino-5-aminouracil + Riboflavin  (cytosol)

7. ATP:riboflavin 5'-phosphotransferase, EC 2.7.1.26
   ATP + Riboflavin ⇌ ADP + FMN  (cytosol)

8. ATP:FMN adenylyltransferase, EC 2.7.7.2
   ATP + FMN → PPi + FAD  (cytosol)

9. pyrimidine phosphatase, EC 3.1.3.-
   H2O + 5-Amino-6--5-phosphoribitylaminouracil → H+ + Phosphate + 4--1-D-Ribitylamino-5-aminouracil  (cytosol)
   Genes: unknown gene